One subsystem of AGORA 1.03 Olsenella uli DSM 7084, a genome-scale metabolic model of Olsenella uli DSM 7084: 11 reactions and 15 genes.

- 2 ATP + L-glutamine + H2O + Bicarbonate → 2 ADP + Carbamoyl phosphate + L-glutamate(1-) + 2 H+ + phosphate in the cytosol. Carbamoyl-Phosphate Synthase (Glutamine-Hydrolysing) (EC 6.3.5.5), encoded by 633147.4.peg.790 or 633147.4.peg.791.
- L-aspartate(1-) + Carbamoyl phosphate → N-Carbamoyl-L-aspartate + H+ + phosphate in the cytosol. aspartate carbamoyltransferase (EC 2.1.3.2), encoded by 633147.4.peg.1001 or 633147.4.peg.1002.
- (S)-dihydroorotate + H2O ⇌ N-Carbamoyl-L-aspartate + H+ in the cytosol. Dihydroorotase (EC 3.5.2.3), encoded by 633147.4.peg.1000.
- ATP + L-glutamine + H2O + UTP → ADP + CTP + L-glutamate(1-) + 2 H+ + phosphate in the cytosol. CTP Synthase (Glutamine) (EC 6.3.4.2), encoded by 633147.4.peg.1119.
- (S)-dihydroorotate + Ubiquinone-8 → Orotate + Ubiquinol-8 in the cytosol. dihydoorotic acid dehydrogenase (quinone8), encoded by 633147.4.peg.998 or 633147.4.peg.999.
- Orotate + 5-Phospho-alpha-D-ribose 1-diphosphate → Orotidine 5-phosphate + Diphosphate in the cytosol. Orotidine-5-phosphate pyrophosphate phosphoribosyltransferase, encoded by 633147.4.peg.1590.
- H+ + Orotidine 5-phosphate → CO2 + UMP in the cytosol. Orotidine-5-Phosphate Decarboxylase (EC 4.1.1.23), encoded by 633147.4.peg.997.
- (S)-dihydroorotate + Menaquinone 8 → Menaquinol 8 + Orotate in the cytosol. dihydroorotic acid (menaquinone-8), encoded by 633147.4.peg.998 or 633147.4.peg.999.
- GTP + Thymidine → dTMP + GDP + H+ in the cytosol. thymidine kinase GTPThymidine, no gene assigned.
- ATP + Uridine → ADP + H+ + UMP in the cytosol. Uridine Kinase (ATP:Uridine) (EC 2.7.1.213, 2.7.1.48), no gene assigned.
- alpha-D-Ribose 5-phosphate + uracil ⇌ H2O + Pseudouridine 5-phosphate in the cytosol. yUMP synthetase, encoded by (g.2670.peg.835 and g.2670.peg.503) or (g.2670.peg.1154 and unknown gene and (g.2670.peg.116 or g.2670.peg.609) and unknown genes.

Subsystem: Pyrimidine synthesis